Glutathione metabolism in Limosilactobacillus vaginalis
Subsystem of Limosilactobacillus_vaginalis_MAG_01__testmultiplegenomes.RAST.fbamodel (TheMEMOLab/SalmonMicrobialGenomeAtlas_SMGA), a genome-scale metabolic model of Limosilactobacillus vaginalis. It holds 3 reactions and 3 genes.
The model file names no subsystems; reactions are grouped by the subsystem or pathway that their identifiers have in BiGG, VMH, KEGG or MetaCyc, so a group may be only a fragment of its pathway.

- H2O + Cys-Gly <=> Glycine + L-Cysteine in the cytosol_0. L cysteinylglycine dipeptidase (EC 3.4.11.1, 3.4.11.2, 3.4.11.23), encoded by Limosilactobacillus_vaginalis_MAG_01__testmultiplegenomes.RAST.CDS.27.
- ATP + L-Glutamate + L-Cysteine => ADP + Phosphate + H+ + gamma-Glutamylcysteine in the cytosol_0. L-Glutamate:L-cysteine gamma-ligase (ADP-forming) (EC 6.3.2.2), encoded by Limosilactobacillus_vaginalis_MAG_01__testmultiplegenomes.RAST.CDS.15 or Limosilactobacillus_vaginalis_MAG_01__testmultiplegenomes.RAST.CDS.361.
- L-Glutamate + Cys-Gly => H2O + GSH in the cytosol_0. glutathione gamma glutamylaminopeptidase (EC 2.3.2.2, 3.4.19.13), encoded by unknown gene.

Genes: Limosilactobacillus_vaginalis_MAG_01__testmultiplegenomes.RAST.CDS.15, Limosilactobacillus_vaginalis_MAG_01__testmultiplegenomes.RAST.CDS.361, Limosilactobacillus_vaginalis_MAG_01__testmultiplegenomes.RAST.CDS.27